Sporosarcina_sp_MAG_02_testmultiplegenomes (TheMEMOLab/SalmonMicrobialGenomeAtlas_SMGA): Glycerophospholipid metabolism (part 1 of 2)
Organism: an organism or community that the file does not name
126 reactions and 20 genes.

1. 1-tetradecanoyl-sn-glycerol 3-phosphate O-acyltransferase (n-C14:0), EC 2.3.1.51
   1-tetradecanoyl-sn-glycerol 3-phosphate + Myristoyl-ACP (n-C14:0ACP) => acyl carrier protein + 1,2-ditetradecanoyl-sn-glycerol 3-phosphate  (cytosol)
   Genes: Sporosarcina_sp._MAG_02__testmultiplegenomes.RAST.CDS.1948

2. hexadecanoyl-ACP[acyl-carrier-protein] transferase
   Coenzyme A + Palmitoyl-ACP (n-C16:0ACP) <=> acyl carrier protein + Palmitoyl-CoA (n-C16:0CoA)  (cytosol)
   Genes: Sporosarcina_sp._MAG_02__testmultiplegenomes.RAST.CDS.1014

3. stearyl-ACP[acyl-carrier-protein] transferase
   Coenzyme A + Octadecanoyl-ACP (n-C18:0ACP) <=> acyl carrier protein + Stearoyl-CoA (n-C18:0CoA)  (cytosol)
   Genes: Sporosarcina_sp._MAG_02__testmultiplegenomes.RAST.CDS.1014

4. tetradecanoyl-ACP[acyl-carrier-protein] transferase
   Coenzyme A + Myristoyl-ACP (n-C14:0ACP) <=> acyl carrier protein + Tetradecanoyl-CoA (n-C14:0CoA)  (cytosol)
   Genes: Sporosarcina_sp._MAG_02__testmultiplegenomes.RAST.CDS.1014

5. CDP-diacylglycerol synthetase (n-C14:0), EC 2.7.7.41
   CTP + proton + 1,2-ditetradecanoyl-sn-glycerol 3-phosphate => CDP-1,2-ditetradecanoylglycerol + Diphosphate  (cytosol)
   Genes: Sporosarcina_sp._MAG_02__testmultiplegenomes.RAST.CDS.1165 or Sporosarcina_sp._MAG_02__testmultiplegenomes.RAST.CDS.1596

6. Phosphatidylglycerol synthase (n-C14:0)
   CDP-1,2-ditetradecanoylglycerol + Glycerol 3-phosphate => CMP + proton + Phosphatidylglycerophosphate (ditetradecanoyl, n-C14:0)  (cytosol)
   Genes: Sporosarcina_sp._MAG_02__testmultiplegenomes.RAST.CDS.932

7. Phosphatidylserine syntase (n-C14:0)
   CDP-1,2-ditetradecanoylglycerol + L-serine => CMP + proton + phosphatidylserine (ditetradecanoyl, n-C14:0)  (cytosol)
   Genes: Sporosarcina_sp._MAG_02__testmultiplegenomes.RAST.CDS.532

8. Phosphatidylserine decarboxylase (n-C14:0)
   proton + phosphatidylserine (ditetradecanoyl, n-C14:0) => Carbon dioxide + phosphatidylethanolamine (ditetradecanoyl, n-C14:0)  (cytosol)
   Genes: Sporosarcina_sp._MAG_02__testmultiplegenomes.RAST.CDS.534

9. 1-octadec-7-enoyl-sn-glycerol 3-phosphate O-acyltransferase (n-C18:1), EC 2.3.1.51
   1-octadec-11-enoyl-sn-glycerol 3-phosphate + cis-octadec-11-enoyl-[acyl-carrier protein] (n-C18:1) => acyl carrier protein + 1,2-dioctadec-11-enoyl-sn-glycerol 3-phosphate  (cytosol)
   Genes: Sporosarcina_sp._MAG_02__testmultiplegenomes.RAST.CDS.1948

10. CDP-diacylglycerol synthetase (n-C18:1), EC 2.7.7.41
   CTP + proton + 1,2-dioctadec-11-enoyl-sn-glycerol 3-phosphate => CDP-1,2-dioctadec-11-enoylglycerol + Diphosphate  (cytosol)
   Genes: Sporosarcina_sp._MAG_02__testmultiplegenomes.RAST.CDS.1596 or Sporosarcina_sp._MAG_02__testmultiplegenomes.RAST.CDS.1165

11. Phosphatidylglycerol synthase (n-C18:1), EC 2.7.8.5
   CDP-1,2-dioctadec-11-enoylglycerol + Glycerol 3-phosphate => CMP + proton + Phosphatidylglycerophosphate (dioctadec-11-enoyl, n-C18:1)  (cytosol)
   Genes: Sporosarcina_sp._MAG_02__testmultiplegenomes.RAST.CDS.932

12. Phosphatidylserine syntase (n-C18:1), EC 2.7.8.8
   CDP-1,2-dioctadec-11-enoylglycerol + L-serine => CMP + proton + phosphatidylserine (dioctadec-11-enoyl, n-C18:1)  (cytosol)
   Genes: Sporosarcina_sp._MAG_02__testmultiplegenomes.RAST.CDS.532

13. Phosphatidylserine decarboxylase (n-C18:1), EC 4.1.1.65
   proton + phosphatidylserine (dioctadec-11-enoyl, n-C18:1) => Carbon dioxide + phosphatidylethanolamine (dioctadec-11-enoyl, n-C18:1)  (cytosol)
   Genes: Sporosarcina_sp._MAG_02__testmultiplegenomes.RAST.CDS.534

14. diacylglycerol kinase (n-C12:0)
   1,2-Diacyl-sn-glycerol (didodecanoyl, n-C12:0) + ATP => ADP + proton + 1,2-didodecanoyl-sn-glycerol 3-phosphate  (cytosol)
   Genes: Sporosarcina_sp._MAG_02__testmultiplegenomes.RAST.CDS.2115

15. CDP-diacylglycerol synthetase (n-C12:0), EC 2.7.7.41
   CTP + proton + 1,2-didodecanoyl-sn-glycerol 3-phosphate => CDP-1,2-didodecanoylglycerol + Diphosphate  (cytosol)
   Genes: Sporosarcina_sp._MAG_02__testmultiplegenomes.RAST.CDS.1165 or Sporosarcina_sp._MAG_02__testmultiplegenomes.RAST.CDS.1596

16. Phosphatidylglycerol synthase (n-C12:0), EC 2.7.8.5
   CDP-1,2-didodecanoylglycerol + Glycerol 3-phosphate => CMP + proton + Phosphatidylglycerophosphate (didodecanoyl, n-C12:0)  (cytosol)
   Genes: Sporosarcina_sp._MAG_02__testmultiplegenomes.RAST.CDS.932

17. Phosphatidylserine syntase (n-C12:0), EC 2.7.8.8
   CDP-1,2-didodecanoylglycerol + L-serine => CMP + proton + phosphatidylserine (didodecanoyl, n-C12:0)  (cytosol)
   Genes: Sporosarcina_sp._MAG_02__testmultiplegenomes.RAST.CDS.532

18. Phosphatidylserine decarboxylase (n-C12:0), EC 4.1.1.65
   proton + phosphatidylserine (didodecanoyl, n-C12:0) => Carbon dioxide + phosphatidylethanolamine (didodecanoyl, n-C12:0)  (cytosol)
   Genes: Sporosarcina_sp._MAG_02__testmultiplegenomes.RAST.CDS.534

19. diacylglycerol kinase (n-C14:0)
   1,2-Diacyl-sn-glycerol (ditetradecanoyl, n-C14:0) + ATP => ADP + proton + 1,2-ditetradecanoyl-sn-glycerol 3-phosphate  (cytosol)
   Genes: Sporosarcina_sp._MAG_02__testmultiplegenomes.RAST.CDS.2115

20. diacylglycerol kinase (n-C14:1)
   1,2-Diacyl-sn-glycerol (ditetradec-7-enoyl, n-C14:1) + ATP => ADP + proton + 1,2-ditetradec-7-enoyl-sn-glycerol 3-phosphate  (cytosol)
   Genes: Sporosarcina_sp._MAG_02__testmultiplegenomes.RAST.CDS.2115

21. CDP-diacylglycerol synthetase (n-C14:1), EC 2.7.7.41
   CTP + proton + 1,2-ditetradec-7-enoyl-sn-glycerol 3-phosphate => CDP-1,2-ditetradec-7-enoylglycerol + Diphosphate  (cytosol)
   Genes: Sporosarcina_sp._MAG_02__testmultiplegenomes.RAST.CDS.1165 or Sporosarcina_sp._MAG_02__testmultiplegenomes.RAST.CDS.1596

22. Phosphatidylglycerol synthase (n-C14:1)
   CDP-1,2-ditetradec-7-enoylglycerol + Glycerol 3-phosphate => CMP + proton + Phosphatidylglycerophosphate (ditetradec-7-enoyl, n-C14:1)  (cytosol)
   Genes: Sporosarcina_sp._MAG_02__testmultiplegenomes.RAST.CDS.932

23. Phosphatidylserine syntase (n-C14:1)
   CDP-1,2-ditetradec-7-enoylglycerol + L-serine => CMP + proton + phosphatidylserine (ditetradec-7-enoyl, n-C14:1)  (cytosol)
   Genes: Sporosarcina_sp._MAG_02__testmultiplegenomes.RAST.CDS.532

24. Phosphatidylserine decarboxylase (n-C14:1)
   proton + phosphatidylserine (ditetradec-7-enoyl, n-C14:1) => Carbon dioxide + phosphatidylethanolamine (ditetradec-7-enoyl, n-C14:1)  (cytosol)
   Genes: Sporosarcina_sp._MAG_02__testmultiplegenomes.RAST.CDS.534

25. diacylglycerol kinase (n-C16:0), EC 2.7.1.107
   1,2-Diacyl-sn-glycerol (dihexadecanoyl, n-C16:0) + ATP => ADP + proton + 1,2-dihexadecanoyl-sn-glycerol 3-phosphate  (cytosol)
   Genes: Sporosarcina_sp._MAG_02__testmultiplegenomes.RAST.CDS.2115

26. CDP-diacylglycerol synthetase (n-C16:0), EC 2.7.7.41
   CTP + proton + 1,2-dihexadecanoyl-sn-glycerol 3-phosphate => CDP-1,2-dihexadecanoylglycerol + Diphosphate  (cytosol)
   Genes: Sporosarcina_sp._MAG_02__testmultiplegenomes.RAST.CDS.1596 or Sporosarcina_sp._MAG_02__testmultiplegenomes.RAST.CDS.1165

27. Phosphatidylglycerol synthase (n-C16:0), EC 2.7.8.5
   CDP-1,2-dihexadecanoylglycerol + Glycerol 3-phosphate => CMP + proton + Phosphatidylglycerophosphate (dihexadecanoyl, n-C16:0)  (cytosol)
   Genes: Sporosarcina_sp._MAG_02__testmultiplegenomes.RAST.CDS.932

28. Phosphatidylserine syntase (n-C16:0), EC 2.7.8.8
   CDP-1,2-dihexadecanoylglycerol + L-serine => CMP + proton + phosphatidylserine (dihexadecanoyl, n-C16:0)  (cytosol)
   Genes: Sporosarcina_sp._MAG_02__testmultiplegenomes.RAST.CDS.532

29. Phosphatidylserine decarboxylase (n-C16:0), EC 4.1.1.65
   proton + phosphatidylserine (dihexadecanoyl, n-C16:0) => Carbon dioxide + phosphatidylethanolamine (dihexadecanoyl, n-C16:0)  (cytosol)
   Genes: Sporosarcina_sp._MAG_02__testmultiplegenomes.RAST.CDS.534

30. diacylglycerol kinase (n-C16:1)
   1,2-Diacyl-sn-glycerol (dihexadec-9-enoyl, n-C16:1) + ATP => ADP + proton + 1,2-dihexadec-9-enoyl-sn-glycerol 3-phosphate  (cytosol)
   Genes: Sporosarcina_sp._MAG_02__testmultiplegenomes.RAST.CDS.2115

31. CDP-diacylglycerol synthetase (n-C16:1), EC 2.7.7.41
   CTP + proton + 1,2-dihexadec-9-enoyl-sn-glycerol 3-phosphate => CDP-1,2-dihexadec-9-enoylglycerol + Diphosphate  (cytosol)
   Genes: Sporosarcina_sp._MAG_02__testmultiplegenomes.RAST.CDS.1596 or Sporosarcina_sp._MAG_02__testmultiplegenomes.RAST.CDS.1165

32. Phosphatidylglycerol synthase (n-C16:1), EC 2.7.8.5
   CDP-1,2-dihexadec-9-enoylglycerol + Glycerol 3-phosphate => CMP + proton + Phosphatidylglycerophosphate (dihexadec-9-enoyl, n-C16:1)  (cytosol)
   Genes: Sporosarcina_sp._MAG_02__testmultiplegenomes.RAST.CDS.932

33. Phosphatidylserine syntase (n-C16:1), EC 2.7.8.8
   CDP-1,2-dihexadec-9-enoylglycerol + L-serine => CMP + proton + phosphatidylserine (dihexadec-9-enoyl, n-C16:1)  (cytosol)
   Genes: Sporosarcina_sp._MAG_02__testmultiplegenomes.RAST.CDS.532

34. Phosphatidylserine decarboxylase (n-C16:1), EC 4.1.1.65
   proton + phosphatidylserine (dihexadec-9-enoyl, n-C16:1) => Carbon dioxide + phosphatidylethanolamine (dihexadec-9enoyl, n-C16:1)  (cytosol)
   Genes: Sporosarcina_sp._MAG_02__testmultiplegenomes.RAST.CDS.534

35. diacylglycerol kinase (n-C18:0)
   1,2-Diacyl-sn-glycerol (dioctadecanoyl, n-C18:0) + ATP => ADP + proton + 1,2-dioctadecanoyl-sn-glycerol 3-phosphate  (cytosol)
   Genes: Sporosarcina_sp._MAG_02__testmultiplegenomes.RAST.CDS.2115

36. CDP-diacylglycerol synthetase (n-C18:0), EC 2.7.7.41
   CTP + proton + 1,2-dioctadecanoyl-sn-glycerol 3-phosphate => CDP-1,2-dioctadecanoylglycerol + Diphosphate  (cytosol)
   Genes: Sporosarcina_sp._MAG_02__testmultiplegenomes.RAST.CDS.1596 or Sporosarcina_sp._MAG_02__testmultiplegenomes.RAST.CDS.1165

37. Phosphatidylglycerol synthase (n-C18:0), EC 2.7.8.5
   CDP-1,2-dioctadecanoylglycerol + Glycerol 3-phosphate => CMP + proton + Phosphatidylglycerophosphate (dioctadecanoyl, n-C18:0)  (cytosol)
   Genes: Sporosarcina_sp._MAG_02__testmultiplegenomes.RAST.CDS.932

38. phosphatidylglycerol phosphate phosphatase (n-C18:0), EC 3.1.3.27
   Water + Phosphatidylglycerophosphate (dioctadecanoyl, n-C18:0) => Phosphatidylglycerol (dioctadecanoyl, n-C18:0) + hydrogenphosphate  (cytosol)

39. stearoyl-cardiolipin synthase
   2 Phosphatidylglycerol (dioctadecanoyl, n-C18:0) <=> cardiolipin (tetraoctadecanoyl, n-C18:0) + Glycerol  (cytosol)

40. Phosphatidylserine syntase (n-C18:0), EC 2.7.8.8
   CDP-1,2-dioctadecanoylglycerol + L-serine => CMP + proton + phosphatidylserine (dioctadecanoyl, n-C18:0)  (cytosol)
   Genes: Sporosarcina_sp._MAG_02__testmultiplegenomes.RAST.CDS.532

41. Phosphatidylserine decarboxylase (n-C18:0), EC 4.1.1.65
   proton + phosphatidylserine (dioctadecanoyl, n-C18:0) => Carbon dioxide + phosphatidylethanolamine (dioctadecanoyl, n-C18:0)  (cytosol)
   Genes: Sporosarcina_sp._MAG_02__testmultiplegenomes.RAST.CDS.534

42. diacylglycerol kinase (n-C18:1)
   1,2-Diacyl-sn-glycerol (dioctadec-11-enoyl, n-C18:1) + ATP => ADP + proton + 1,2-dioctadec-11-enoyl-sn-glycerol 3-phosphate  (cytosol)
   Genes: Sporosarcina_sp._MAG_02__testmultiplegenomes.RAST.CDS.2115

43. Glycerophosphodiester Phosphodiesterase (Glycerophosphocholine), EC 3.1.4.2, 3.1.4.46
   sn-Glycero-3-phosphocholine + Water => Choline + Glycerol 3-phosphate + proton  (cytosol)
   Genes: Sporosarcina_sp._MAG_02__testmultiplegenomes.RAST.CDS.1455 or Sporosarcina_sp._MAG_02__testmultiplegenomes.RAST.CDS.2617 or Sporosarcina_sp._MAG_02__testmultiplegenomes.RAST.CDS.2043

44. glycerol-3-phosphate acyltransferase (C12:0), EC 2.3.1.15
   Dodecanoyl-ACP (n-C12:0ACP) + Glycerol 3-phosphate => 1-acyl-sn-glycerol 3-phosphate(2-) + acyl carrier protein  (cytosol)
   Genes: Sporosarcina_sp._MAG_02__testmultiplegenomes.RAST.CDS.725

45. Lysophospholipase L1 (2-acylglycerophosphotidate, n-C12:0)
   1-acyl-sn-glycerol 3-phosphate(2-) + Water => laurate + Glycerol 3-phosphate + proton  (cytosol)
   Genes: Sporosarcina_sp._MAG_02__testmultiplegenomes.RAST.CDS.2572 or Sporosarcina_sp._MAG_02__testmultiplegenomes.RAST.CDS.106 or Sporosarcina_sp._MAG_02__testmultiplegenomes.RAST.CDS.494

46. glycerol-3-phosphate acyltransferase (C14:1), EC 2.3.1.15
   Glycerol 3-phosphate + cis-tetradec-7-enoyl-[acyl-carrier protein] (n-C14:1) => 1-tetradec-7-enoyl-sn-glycerol 3-phosphate + acyl carrier protein  (cytosol)
   Genes: Sporosarcina_sp._MAG_02__testmultiplegenomes.RAST.CDS.725

47. Lysophospholipase L1 (2-acylglycerophosphotidate, n-C14:1)
   1-tetradec-7-enoyl-sn-glycerol 3-phosphate + Water => Glycerol 3-phosphate + proton + tetradecenoate (n-C14:1)  (cytosol)
   Genes: Sporosarcina_sp._MAG_02__testmultiplegenomes.RAST.CDS.2572 or Sporosarcina_sp._MAG_02__testmultiplegenomes.RAST.CDS.106 or Sporosarcina_sp._MAG_02__testmultiplegenomes.RAST.CDS.494

48. glycerol-3-phosphate acyltransferase (C16:0), EC 2.3.1.15
   Glycerol 3-phosphate + Palmitoyl-ACP (n-C16:0ACP) => 1-hexadecanoyl-sn-glycerol 3-phosphate + acyl carrier protein  (cytosol)
   Genes: Sporosarcina_sp._MAG_02__testmultiplegenomes.RAST.CDS.725

49. Lysophospholipase L1 (2-acylglycerophosphotidate, n-C16:0)
   1-hexadecanoyl-sn-glycerol 3-phosphate + Water => Glycerol 3-phosphate + proton + Hexadecanoate (n-C16:0)  (cytosol)
   Genes: Sporosarcina_sp._MAG_02__testmultiplegenomes.RAST.CDS.494 or Sporosarcina_sp._MAG_02__testmultiplegenomes.RAST.CDS.2572 or Sporosarcina_sp._MAG_02__testmultiplegenomes.RAST.CDS.106

50. Glycerol-3-Phosphate Dehydrogenase (NAD), EC 1.1.1.8, 1.1.1.94
   Glycerol 3-phosphate + Nicotinamide adenine dinucleotide <=> Dihydroxyacetone phosphate + proton + Nicotinamide adenine dinucleotide - reduced  (cytosol)
   Genes: Sporosarcina_sp._MAG_02__testmultiplegenomes.RAST.CDS.1951

51. glycerol-3-phosphate dehydrogenase (NADP), EC 1.1.1.94
   Glycerol 3-phosphate + Nicotinamide adenine dinucleotide phosphate => Dihydroxyacetone phosphate + proton + Nicotinamide adenine dinucleotide phosphate - reduced  (cytosol)
   Genes: Sporosarcina_sp._MAG_02__testmultiplegenomes.RAST.CDS.1951

52. glycerol-3-phosphate dehydrogenase (ubiquinone-8)
   Glycerol 3-phosphate + Ubiquinone-8 => Dihydroxyacetone phosphate + Ubiquinol-8  (cytosol)
   Genes: Sporosarcina_sp._MAG_02__testmultiplegenomes.RAST.CDS.649 or Sporosarcina_sp._MAG_02__testmultiplegenomes.RAST.CDS.1238 or Sporosarcina_sp._MAG_02__testmultiplegenomes.RAST.CDS.1350

53. glycerol-3-phosphate dehydrogenase (menaquinone-8)
   Glycerol 3-phosphate + Menaquinone 8 => Dihydroxyacetone phosphate + Menaquinol 8  (cytosol)
   Genes: Sporosarcina_sp._MAG_02__testmultiplegenomes.RAST.CDS.649 or Sporosarcina_sp._MAG_02__testmultiplegenomes.RAST.CDS.1238 or Sporosarcina_sp._MAG_02__testmultiplegenomes.RAST.CDS.1350

54. glycerol-3-phosphate dehydrogenase (demethylmenaquinone-8), EC 1.1.99.5
   2-Demethylmenaquinone 8 + Glycerol 3-phosphate => 2-Demethylmenaquinol 8 + Dihydroxyacetone phosphate  (cytosol)
   Genes: Sporosarcina_sp._MAG_02__testmultiplegenomes.RAST.CDS.1350 or Sporosarcina_sp._MAG_02__testmultiplegenomes.RAST.CDS.1238 or Sporosarcina_sp._MAG_02__testmultiplegenomes.RAST.CDS.649

55. glycerol 3 phosphate dehydrogenase FAD irreversible
   Flavin adenine dinucleotide oxidized + Glycerol 3-phosphate => Dihydroxyacetone phosphate + Flavin adenine dinucleotide reduced  (cytosol)
   Genes: Sporosarcina_sp._MAG_02__testmultiplegenomes.RAST.CDS.649 or Sporosarcina_sp._MAG_02__testmultiplegenomes.RAST.CDS.1350 or Sporosarcina_sp._MAG_02__testmultiplegenomes.RAST.CDS.1238

56. anteisopentadecanoyl-CDPdiacylglycerolsn-glycerol-3-phosphate 3-phosphatidyltransferase
   CDP-1,2-dianteisopentadecanoylglycerol (12-methyl-tetradecanoyl, anteiso-C15) + Glycerol 3-phosphate => CMP + proton + Phosphatidylglycerophosphate (12-methyl-tetradecanoyl, anteiso-C15)  (cytosol)
   Genes: Sporosarcina_sp._MAG_02__testmultiplegenomes.RAST.CDS.932

57. anteisoheptadecanoyl-CDPdiacylglycerolsn-glycerol-3-phosphate 3-phosphatidyltransferase
   CDP-1,2-dianteisoheptadecanoylglycerol (14-methyl-hexadecanoyl, anteiso-C17) + Glycerol 3-phosphate => CMP + proton + Phosphatidylglycerophosphate (14-methyl-hexadecanoyl, anteiso-C17)  (cytosol)
   Genes: Sporosarcina_sp._MAG_02__testmultiplegenomes.RAST.CDS.932

58. isotetradecanoyl-CDPdiacylglycerolsn-glycerol-3-phosphate 3-phosphatidyltransferase
   CDP-1,2-diisotetradecanoylglycerol (12-methyl-tridecanoyl, iso-C14) + Glycerol 3-phosphate => CMP + proton + Phosphatidylglycerophosphate (12-methyltridecanoyl, iso-C14)  (cytosol)
   Genes: Sporosarcina_sp._MAG_02__testmultiplegenomes.RAST.CDS.932

59. isopentadecanoyl-CDPdiacylglycerolsn-glycerol-3-phosphate 3-phosphatidyltransferase
   CDP-1,2-diisopentadecanoylglycerol (13-methyl-tetradecanoyl, iso-C15) + Glycerol 3-phosphate => CMP + proton + Phosphatidylglycerophosphate (13-methyltetradecanoyl, iso-C15)  (cytosol)
   Genes: Sporosarcina_sp._MAG_02__testmultiplegenomes.RAST.CDS.932

60. isohexadecanoyl-CDPdiacylglycerolsn-glycerol-3-phosphate 3-phosphatidyltransferase
   CDP-1,2-diisohexadecanoylglycerol (14-methyl-pentadecanoyl, iso-C16) + Glycerol 3-phosphate => CMP + proton + Phosphatidylglycerophosphate (14-methylpentadecanoyl, iso-C16)  (cytosol)
   Genes: Sporosarcina_sp._MAG_02__testmultiplegenomes.RAST.CDS.932

61. isoheptadecanoyl-CDPdiacylglycerolsn-glycerol-3-phosphate 3-phosphatidyltransferase
   CDP-1,2-diisoheptadecanoylglycerol (15-methyl-hexadecanoyl, iso-C17) + Glycerol 3-phosphate => CMP + proton + Phosphatidylglycerophosphate (15-methyl-hexadecanoyl, iso-C17)  (cytosol)
   Genes: Sporosarcina_sp._MAG_02__testmultiplegenomes.RAST.CDS.932

62. Glycerophosphodiester phosphodiesterase (Glycerophosphoserine), EC 3.1.4.46
   Glycerophosphoserine + Water => Glycerol 3-phosphate + proton + L-serine  (cytosol)
   Genes: Sporosarcina_sp._MAG_02__testmultiplegenomes.RAST.CDS.1455 or Sporosarcina_sp._MAG_02__testmultiplegenomes.RAST.CDS.2617 or Sporosarcina_sp._MAG_02__testmultiplegenomes.RAST.CDS.2043

63. anteisopentadecanoyl-CDPdiacylglycerol-serine O-phosphatidyltransferase
   CDP-1,2-dianteisopentadecanoylglycerol (12-methyl-tetradecanoyl, anteiso-C15) + L-serine => CMP + proton + Phosphatidylserine (12-methyl-tetradecanoyl, anteiso-C15)  (cytosol)
   Genes: Sporosarcina_sp._MAG_02__testmultiplegenomes.RAST.CDS.532

64. anteisopentadecanoyl-phosphatidylserine decarboxylase
   proton + Phosphatidylserine (12-methyl-tetradecanoyl, anteiso-C15) => Carbon dioxide + Phosphatidylethanolamine (12-methyl-tetradecanoyl, anteiso-C15)  (cytosol)
   Genes: Sporosarcina_sp._MAG_02__testmultiplegenomes.RAST.CDS.534

65. anteisoheptadecanoyl-CDPdiacylglycerol-serine O-phosphatidyltransferase
   CDP-1,2-dianteisoheptadecanoylglycerol (14-methyl-hexadecanoyl, anteiso-C17) + L-serine => CMP + proton + Phosphatidylserine (14-methyl-hexadecanoyl, anteiso-C17)  (cytosol)
   Genes: Sporosarcina_sp._MAG_02__testmultiplegenomes.RAST.CDS.532

66. anteisoheptadecanoyl-phosphatidylserine decarboxylase
   proton + Phosphatidylserine (14-methyl-hexadecanoyl, anteiso-C17) => Carbon dioxide + Phosphatidylethanolamine (14-methyl-hexadecanoyl, anteiso-C17)  (cytosol)
   Genes: Sporosarcina_sp._MAG_02__testmultiplegenomes.RAST.CDS.534

67. isotetradecanoyl-CDPdiacylglycerol-serine O-phosphatidyltransferase
   CDP-1,2-diisotetradecanoylglycerol (12-methyl-tridecanoyl, iso-C14) + L-serine => CMP + proton + Phosphatidylserine (12-methyl-tridecanoyl, iso-C14)  (cytosol)
   Genes: Sporosarcina_sp._MAG_02__testmultiplegenomes.RAST.CDS.532

68. isotetradecanoyl-phosphatidylserine decarboxylase
   proton + Phosphatidylserine (12-methyl-tridecanoyl, iso-C14) => Carbon dioxide + Phosphatidylethanolamine (12-methyl-tridecanoyl, iso-C14)  (cytosol)
   Genes: Sporosarcina_sp._MAG_02__testmultiplegenomes.RAST.CDS.534

69. isopentadecanoyl-CDPdiacylglycerol-serine O-phosphatidyltransferase
   CDP-1,2-diisopentadecanoylglycerol (13-methyl-tetradecanoyl, iso-C15) + L-serine => CMP + proton + Phosphatidylserine (13-methyl-tetradecanoyl, iso-C15)  (cytosol)
   Genes: Sporosarcina_sp._MAG_02__testmultiplegenomes.RAST.CDS.532

70. isopentadecanoyl-phosphatidylserine decarboxylase
   proton + Phosphatidylserine (13-methyl-tetradecanoyl, iso-C15) => Carbon dioxide + Phosphatidylethanolamine (13-methyl-tetradecanoyl, iso-C15)  (cytosol)
   Genes: Sporosarcina_sp._MAG_02__testmultiplegenomes.RAST.CDS.534

71. isohexadecanoyl-CDPdiacylglycerol-serine O-phosphatidyltransferase
   CDP-1,2-diisohexadecanoylglycerol (14-methyl-pentadecanoyl, iso-C16) + L-serine => CMP + proton + Phosphatidylserine (14-methyl-pentadecanoyl, iso-C16)  (cytosol)
   Genes: Sporosarcina_sp._MAG_02__testmultiplegenomes.RAST.CDS.532